GCA_001314995.1 (dienerlab/2026_strain_course): curacin A biosynthesis
Organism: an organism or community that the file does not name
3 reactions and 7 genes.

- H+ + Malonyl-CoA → CO2 + Acetyl-CoA in the cytosol. malonyl-CoA carboxy-lyase (acetyl-CoA-forming) (EC 4.1.1.9), encoded by CP012938_1_2779 or CP012938_1_3429.
- Methylmalonyl-CoA → CO2 + Propionyl-CoA in the cytosol. Methylmalonyl-CoA carboxy-lyase (EC 4.1.1.9), encoded by ((CP012938_1_1467 or CP012938_1_1737 or CP012938_1_1904) and (CP012938_1_1740 or CP012938_1_1751)) or CP012938_1_2779 or CP012938_1_3429.
- H+ + L-methylmalonyl-CoA → CO2 + Propionyl-CoA in the cytosol. methylmalonyl-CoA carboxy-lyase (EC 4.1.1.9), encoded by ((CP012938_1_1467 or CP012938_1_1737 or CP012938_1_1904) and (CP012938_1_1740 or CP012938_1_1751)) or CP012938_1_2779 or CP012938_1_3429.